One subsystem of Aliivibrio_sp_S50_bc45_testmultiplegenomes (TheMEMOLab/SalmonMicrobialGenomeAtlas_SMGA), a genome-scale metabolic model of an organism or community that the file does not name: 11 reactions and 8 genes.

1. dihydrodipicolinate synthase
   L-Aspartate 4-semialdehyde + Pyruvate → 2,3-Dihydrodipicolinate + 2 H2O + H+  (cytosol)
   Genes: Aliivibrio_sp._S50_bc45__testmultiplegenomes.RAST.CDS.2639

2. dihydrodipicolinate reductase (NADPH), EC 1.3.1.26
   2,3-Dihydrodipicolinate + H+ + NADPH → NADP+ + 2,3,4,5-Tetrahydrodipicolinate  (cytosol)
   Genes: Aliivibrio_sp._S50_bc45__testmultiplegenomes.RAST.CDS.999

3. 2,3,4,5-Tetrahydrodipicolinate:NAD+ oxidoreductase
   NAD+ + 2,3,4,5-Tetrahydrodipicolinate ⇌ 2,3-Dihydrodipicolinate + H+ + NADH  (cytosol)
   Genes: Aliivibrio_sp._S50_bc45__testmultiplegenomes.RAST.CDS.999

4. tetrahydrodipicolinate succinylase, EC 2.3.1.117
   H2O + Succinyl-CoA + 2,3,4,5-Tetrahydrodipicolinate → CoA + N-Succinyl-2-L-amino-6-oxoheptanedioate  (cytosol)
   Genes: Aliivibrio_sp._S50_bc45__testmultiplegenomes.RAST.CDS.1106

5. succinyldiaminopimelate transaminase, EC 2.6.1.17
   2-Oxoglutarate + N-Succinyl-LL-2,6-diaminoheptanedioate ⇌ L-glutamate + N-Succinyl-2-L-amino-6-oxoheptanedioate  (cytosol)

6. L-2-Amino-6-oxopimelate conversion to 2,3,4,5-Tetrahydrodipicolinate (spontaneous)
   L-2-Amino-6-oxopimelate → H2O + H+ + 2,3,4,5-Tetrahydrodipicolinate  (cytosol)

7. succinyl-diaminopimelate desuccinylase, EC 3.5.1.18
   H2O + N-Succinyl-LL-2,6-diaminoheptanedioate → LL-2,6-Diaminoheptanedioate + Succinate  (cytosol)
   Genes: Aliivibrio_sp._S50_bc45__testmultiplegenomes.RAST.CDS.2635

8. diaminopimelate epimerase, EC 5.1.1.7
   LL-2,6-Diaminoheptanedioate ⇌ meso-2,6-Diaminoheptanedioate  (cytosol)
   Genes: Aliivibrio_sp._S50_bc45__testmultiplegenomes.RAST.CDS.445

9. diaminopimelate decarboxylase, EC 4.1.1.20
   meso-2,6-Diaminoheptanedioate + H+ → CO2 + L-lysine  (cytosol)
   Genes: Aliivibrio_sp._S50_bc45__testmultiplegenomes.RAST.CDS.446

10. Lysine 2,3-aminomutase (EC 5.4.3.2)
   L-lysine ⇌ (3S)-3,6-Diaminohexanoate  (cytosol)
   Genes: Aliivibrio_sp._S50_bc45__testmultiplegenomes.RAST.CDS.298

11. lysine decarboxylase, EC 4.1.1.18
   H+ + L-lysine → 1,5-Diaminopentane + CO2  (cytosol)
   Genes: Aliivibrio_sp._S50_bc45__testmultiplegenomes.RAST.CDS.2738

Genes: Aliivibrio_sp._S50_bc45__testmultiplegenomes.RAST.CDS.446, Aliivibrio_sp._S50_bc45__testmultiplegenomes.RAST.CDS.445, Aliivibrio_sp._S50_bc45__testmultiplegenomes.RAST.CDS.999, Aliivibrio_sp._S50_bc45__testmultiplegenomes.RAST.CDS.2639, Aliivibrio_sp._S50_bc45__testmultiplegenomes.RAST.CDS.298, Aliivibrio_sp._S50_bc45__testmultiplegenomes.RAST.CDS.2738, Aliivibrio_sp._S50_bc45__testmultiplegenomes.RAST.CDS.2635, Aliivibrio_sp._S50_bc45__testmultiplegenomes.RAST.CDS.1106

Subsystem: Lysine metabolism